One subsystem of CG (cumbof/muODE), a genome-scale metabolic model of an organism or community that the file does not name: 114 reactions and 10 genes.

1. Butanoate:CoA ligase (AMP-forming), EC 6.2.1.2, 6.2.1.3
   ATP + CoA + Butyrate -> PPi + H+ + AMP + Butyryl-CoA  (cytosol)
   Genes: CP102272_1_292

2. Palmitate:CoA ligase (AMP-forming), EC 6.2.1.2, 6.2.1.3
   ATP + CoA + Palmitate -> PPi + H+ + AMP + Palmitoyl-CoA  (cytosol)
   Genes: CP102272_1_292

3. FACOAL140(ISO), EC 6.2.1.2, 6.2.1.3
   ATP + CoA + fa1 -> PPi + AMP + fa1coa  (cytosol)
   Genes: CP102272_1_292

4. FACOAL150(anteiso), EC 6.2.1.2, 6.2.1.3
   ATP + CoA + fa4 -> PPi + AMP + fa4coa  (cytosol)
   Genes: CP102272_1_292

5. FACOAL150(ISO), EC 6.2.1.2, 6.2.1.3
   ATP + CoA + fa3 -> PPi + AMP + fa3coa  (cytosol)
   Genes: CP102272_1_292

6. FACOAL160(ISO), EC 6.2.1.2, 6.2.1.3
   ATP + CoA + fa6 -> PPi + AMP + fa6coa  (cytosol)
   Genes: CP102272_1_292

7. FACOAL170(anteiso), EC 6.2.1.2, 6.2.1.3
   ATP + CoA + fa12 -> PPi + AMP + fa12coa  (cytosol)
   Genes: CP102272_1_292

8. FACOAL170(ISO), EC 6.2.1.2, 6.2.1.3
   ATP + CoA + fa11 -> PPi + AMP + fa11coa  (cytosol)
   Genes: CP102272_1_292

9. Dodecanoyl-[acyl-carrier protein]:malonyl-CoA C-acyltransferase(decarboxylating, oxoacyl- and enoyl-reducing), EC 1.3.1.9
   H+ + NADH + (2E)-Dodecenoyl-[acp] -> NAD + Dodecanoyl-ACP  (cytosol)
   Genes: CP102272_1_292 or CP102272_1_3708 or CP102272_1_5391

10. dodecanoyl-[acyl-carrier-protein]:malonyl-[acyl-carrier-protein] C-acyltransferase (decarboxylating), EC 2.3.1.179, 2.3.1.41
   H+ + Dodecanoyl-ACP + Malonyl-acyl-carrierprotein- -> CO2 + 3-oxotetradecanoyl-acp + ACP  (cytosol)
   Genes: CP102272_1_292 or CP102272_1_3708 or CP102272_1_5388 or CP102272_1_5389 or CP102272_1_5393

11. (3R)-3-Hydroxytetradecanoyl-[acyl-carrier-protein]:NADP+ oxidoreductase, EC 1.1.1.100
   NADP + HMA <-> H+ + NADPH + 3-oxotetradecanoyl-acp  (cytosol)
   Genes: CP102272_1_292 or CP102272_1_3708 or CP102272_1_5389

12. Dodecanoyl-[acyl-carrier-protein] hydrolase, EC 3.1.2.21
   H2O + Dodecanoyl-ACP -> H+ + ACP + ddca  (cytosol)
   Genes: CP102272_1_2417 or CP102272_1_2971 or CP102272_1_3204 or CP102272_1_5317

13. acyl-coenzyme A ligase, EC 6.2.1.2, 6.2.1.3
   ATP + CoA + ddca -> PPi + H+ + AMP + Lauroyl-CoA  (cytosol)
   Genes: CP102272_1_292

14. (3R)-3-Hydroxybutanoyl-[acyl-carrier-protein] hydro-lyase, EC 4.2.1.59
   (R)-3-Hydroxybutanoyl-[acyl-carrier protein] -> H2O + But-2-enoyl-[acyl-carrier protein]  (cytosol)

15. Butyryl-[acyl-carrier protein]:malonyl-CoA C-acyltransferase(decarboxylating, oxoacyl- and enoyl-reducing), EC 1.3.1.9
   H+ + NADH + But-2-enoyl-[acyl-carrier protein] -> NAD + Butyryl-ACP  (cytosol)
   Genes: CP102272_1_292 or CP102272_1_3708 or CP102272_1_5391

16. butyryl-[acyl-carrier protein]:malonyl-[acyl-carrier-protein] C-acyltransferase (decarboxylating), EC 2.3.1.179, 2.3.1.41
   H+ + Butyryl-ACP + Malonyl-acyl-carrierprotein- -> CO2 + 3-Oxohexanoyl-[acp] + ACP  (cytosol)
   Genes: CP102272_1_292 or CP102272_1_3708 or CP102272_1_5388 or CP102272_1_5389 or CP102272_1_5393

17. (3R)-3-Hydroxyhexanoyl-[acyl-carrier-protein]:NADP+ oxidoreductase, EC 1.1.1.100
   NADP + D-3-Hydroxyhexanoyl-[acp] <-> H+ + NADPH + 3-Oxohexanoyl-[acp]  (cytosol)
   Genes: CP102272_1_292 or CP102272_1_3708 or CP102272_1_5389

18. 3-hydroxyacyl-[acyl-carrier-protein] dehydratase (n-C4:0), EC 4.2.1.59
   (R)-3-Hydroxyacyl-[acyl-carrier protein] <-> H2O + But-2-enoyl-[acyl-carrier protein]  (cytosol)

19. (3R)-3-Hydroxybutanoyl-[acyl-carrier-protein] hydro-lyase, EC 2.3.1.85, 2.3.1.86
   D-3-Hydroxyhexanoyl-[acp] <-> H2O + (2E)-Hexenoyl-[acp]  (cytosol)
   Genes: CP102272_1_292 or CP102272_1_3708 or CP102272_1_5389

20. Hexanoyl-[acyl-carrier protein]:malonyl-CoA C-acyltransferase(decarboxylating, oxoacyl- and enoyl-reducing), EC 1.3.1.9
   H+ + NADH + (2E)-Hexenoyl-[acp] -> NAD + Hexanoyl-ACP  (cytosol)
   Genes: CP102272_1_292 or CP102272_1_3708 or CP102272_1_5391

21. hexanoyl-[acyl-carrier protein]:malonyl-[acyl-carrier-protein] C-acyltransferase (decarboxylating), EC 2.3.1.179, 2.3.1.41
   H+ + Hexanoyl-ACP + Malonyl-acyl-carrierprotein- -> CO2 + 3-oxooctanoyl-acp + ACP  (cytosol)
   Genes: CP102272_1_292 or CP102272_1_3708 or CP102272_1_5388 or CP102272_1_5389 or CP102272_1_5393

22. (3R)-3-Hydroxyoctanoyl-[acyl-carrier-protein]:NADP+ oxidoreductase, EC 1.1.1.100
   NADP + (R)-3-Hydroxyoctanoyl-[acyl-carrier protein] <-> H+ + NADPH + 3-oxooctanoyl-acp  (cytosol)
   Genes: CP102272_1_292 or CP102272_1_3708 or CP102272_1_5389

23. (3R)-3-Hydroxypalmitoyl-[acyl-carrier-protein] hydro-lyase, EC 2.3.1.85, 2.3.1.86
   R-3-hydroxypalmitoyl-acyl-carrierprotein- <-> H2O + (2E)-Hexadecenoyl-[acp]  (cytosol)
   Genes: CP102272_1_292 or CP102272_1_3708 or CP102272_1_5389

24. Hexadecanoyl-[acyl-carrier protein]:malonyl-CoA C-acyltransferase(decarboxylating, oxoacyl- and enoyl-reducing), EC 1.3.1.9
   H+ + NADH + (2E)-Hexadecenoyl-[acp] -> NAD + hexadecanoyl-acp  (cytosol)
   Genes: CP102272_1_292 or CP102272_1_3708 or CP102272_1_5391

25. trans hexadecenoyl-[acp] reductase, EC 1.3.1.9
   H+ + NADH + (2E)-Hexadecenoyl-[acp] -> NAD + Palmitoyl-ACP  (cytosol)
   Genes: CP102272_1_5391

26. 3-oxoacyl-[acyl-carrier-protein] synthase (n-C18:0), EC 2.3.1.179, 2.3.1.41
   H+ + Malonyl-acyl-carrierprotein- + Palmitoyl-ACP -> CO2 + ACP + 3-Oxooctadecanoyl-[acyl-carrier protein]  (cytosol)
   Genes: CP102272_1_5388

27. 3-oxoacyl-[acyl-carrier-protein] reductase (n-C18:0), EC 1.1.1.100
   H+ + NADPH + 3-Oxooctadecanoyl-[acyl-carrier protein] <-> NADP + R-3-Hydroxyoctadecanoyl-acyl-carrierprotein-  (cytosol)
   Genes: CP102272_1_5389

28. 3-hydroxyacyl-[acyl-carrier-protein] dehydratase (n-C18:0), EC 4.2.1.59
   R-3-Hydroxyoctadecanoyl-acyl-carrierprotein- -> H2O + trans-octadec-2-enoyl-[acyl-carrier protein]  (cytosol)

29. (3R)-3-Hydroxybutanoyl-[acyl-carrier-protein] hydro-lyase, EC 2.3.1.85, 2.3.1.86
   (R)-3-Hydroxyoctanoyl-[acyl-carrier protein] -> H2O + (2E)-Octenoyl-[acp]  (cytosol)
   Genes: CP102272_1_292 or CP102272_1_3708 or CP102272_1_5389

30. Octanoyl-[acyl-carrier protein]:malonyl-CoA C-acyltransferase(decarboxylating, oxoacyl- and enoyl-reducing), EC 1.3.1.9
   H+ + NADH + (2E)-Octenoyl-[acp] -> NAD + Octanoyl-ACP  (cytosol)
   Genes: CP102272_1_292 or CP102272_1_3708 or CP102272_1_5391

31. Octanoyl-[acyl-carrier protein]:malonyl-[acyl-carrier-protein] C-acyltransferase (decarboxylating), EC 2.3.1.179, 2.3.1.41
   H+ + Octanoyl-ACP + Malonyl-acyl-carrierprotein- -> CO2 + 3-oxodecanoyl-acp + ACP  (cytosol)
   Genes: CP102272_1_292 or CP102272_1_3708 or CP102272_1_5388 or CP102272_1_5389 or CP102272_1_5393

32. (3R)-3-Hydroxydecanoyl-[acyl-carrier-protein]:NADP+ oxidoreductase, EC 1.1.1.100
   H+ + NADPH + 3-oxodecanoyl-acp -> NADP + (R)-3-Hydroxydecanoyl-[acyl-carrier protein]  (cytosol)
   Genes: CP102272_1_292 or CP102272_1_3708 or CP102272_1_5389

33. (3R)-3-Hydroxybutanoyl-[acyl-carrier-protein] hydro-lyase, EC 2.3.1.85, 2.3.1.86
   (R)-3-Hydroxydecanoyl-[acyl-carrier protein] <-> H2O + (2E)-Decenoyl-[acp]  (cytosol)
   Genes: CP102272_1_292 or CP102272_1_3708 or CP102272_1_5389

34. Decanoyl-[acyl-carrier protein]:malonyl-CoA C-acyltransferase(decarboxylating, oxoacyl- and enoyl-reducing), EC 1.3.1.9
   H+ + NADH + (2E)-Decenoyl-[acp] -> NAD + Decanoyl-ACP  (cytosol)
   Genes: CP102272_1_292 or CP102272_1_3708 or CP102272_1_5391

35. Decanoyl-[acyl-carrier protein]:malonyl-[acyl-carrier-protein] C-acyltransferase (decarboxylating), EC 2.3.1.179, 2.3.1.41
   H+ + Decanoyl-ACP + Malonyl-acyl-carrierprotein- -> CO2 + 3-oxododecanoyl-acp + ACP  (cytosol)
   Genes: CP102272_1_292 or CP102272_1_3708 or CP102272_1_5388 or CP102272_1_5389 or CP102272_1_5393

36. (3R)-3-Hydroxydodecanoyl-[acyl-carrier-protein]:NADP+ oxidoreductase, EC 1.1.1.100
   NADP + D-3-Hydroxydodecanoyl-[acp] <-> H+ + NADPH + 3-oxododecanoyl-acp  (cytosol)
   Genes: CP102272_1_292 or CP102272_1_3708 or CP102272_1_5389

37. fatty-acyl-ACP hydrolase, EC 3.1.2.14
   H2O + Decanoyl-ACP -> H+ + ACP + Decanoate  (cytosol)

38. fatty-acid--CoA ligase (decanoate), peroxisomal, EC 6.2.1.2, 6.2.1.3
   ATP + CoA + Decanoate -> PPi + H+ + AMP + Decanoyl-CoA  (cytosol)
   Genes: CP102272_1_292

39. fatty-acyl-ACP hydrolase, EC 3.1.2.14
   H2O + Octanoyl-ACP -> H+ + ACP + octanoate  (cytosol)

40. octanoyl-CoA ligase, EC 6.2.1.2, 6.2.1.3
   ATP + CoA + octanoate -> PPi + H+ + AMP + Octanoyl-CoA  (cytosol)
   Genes: CP102272_1_292

41. (3R)-3-Hydroxypalmitoyl-[acyl-carrier-protein] hydro-lyase, EC 2.3.1.85, 2.3.1.86
   HMA <-> H2O + (2E)-Tetradecenoyl-[acp]  (cytosol)
   Genes: CP102272_1_292 or CP102272_1_3708 or CP102272_1_5389

42. Tetradecanoyl-[acyl-carrier protein]:malonyl-CoA C-acyltransferase(decarboxylating, oxoacyl- and enoyl-reducing), EC 1.3.1.9
   H+ + NADH + (2E)-Tetradecenoyl-[acp] -> NAD + Myristoyl-ACP  (cytosol)
   Genes: CP102272_1_292 or CP102272_1_3708 or CP102272_1_5391

43. Tetradecanoyl-[acyl-carrier protein]:malonyl-[acyl-carrier-protein] C-acyltransferase (decarboxylating), EC 2.3.1.179, 2.3.1.41
   H+ + Myristoyl-ACP + Malonyl-acyl-carrierprotein- -> CO2 + 3-oxohexadecanoyl-acp + ACP  (cytosol)
   Genes: CP102272_1_292 or CP102272_1_3708 or CP102272_1_5388 or CP102272_1_5389 or CP102272_1_5393

44. (3R)-3-Hydroxypalmitoyl-[acyl-carrier-protein]:NADP+ oxidoreductase, EC 1.1.1.100
   NADP + R-3-hydroxypalmitoyl-acyl-carrierprotein- <-> H+ + NADPH + 3-oxohexadecanoyl-acp  (cytosol)
   Genes: CP102272_1_292 or CP102272_1_3708 or CP102272_1_5389

45. fatty-acyl-ACP hydrolase, EC 3.1.2.14
   H2O + Myristoyl-ACP -> H+ + ACP + Myristic acid  (cytosol)

46. acyl-coenzyme A ligase, EC 6.2.1.2, 6.2.1.3
   ATP + CoA + Myristic acid -> PPi + H+ + AMP + Myristoyl-CoA  (cytosol)
   Genes: CP102272_1_292

47. (3R)-3-Hydroxybutanoyl-[acyl-carrier protein]:NADP+ oxidoreductase, EC 1.1.1.100
   NADP + (R)-3-Hydroxybutanoyl-[acyl-carrier protein] <-> H+ + NADPH + Acetoacetyl-ACP  (cytosol)
   Genes: CP102272_1_292 or CP102272_1_3708 or CP102272_1_5389

48. Acyl-[acyl-carrier-protein]:malonyl-[acyl-carrier-protein] C-acyltransferase (decarboxylating), EC 2.3.1.179, 2.3.1.41
   H+ + Malonyl-acyl-carrierprotein- + Acetyl-ACP -> CO2 + Acetoacetyl-ACP + ACP  (cytosol)
   Genes: CP102272_1_292 or CP102272_1_3708 or CP102272_1_5388 or CP102272_1_5389 or CP102272_1_5393

49. 4-methyl-3-oxo-hexanoyl-ACP:NADP+ oxidoreductase, EC 1.1.1.100
   H+ + NADPH + 4-methyl-3-oxo-hexanoyl-ACP <-> NADP + 4-methyl-3-hydroxy-hexanoyl-ACP  (cytosol)
   Genes: CP102272_1_5389

50. 6-methyl-3-oxo-octanoyl-ACP:NADP+ oxidoreductase, EC 1.1.1.100
   H+ + NADPH + 6-methyl-3-oxo-octanoyl-ACP <-> NADP + 6-methyl-3-hydroxy-octanoyl-ACP  (cytosol)
   Genes: CP102272_1_5389

51. 8-methyl-3-oxo-decanoyl-ACP:NADP+ oxidoreductase, EC 1.1.1.100
   H+ + NADPH + 8-methyl-3-oxo-decanoyl-ACP <-> NADP + 8-methyl-3-hydroxy-decanoyl-ACP  (cytosol)
   Genes: CP102272_1_5389

52. 10-methyl-3-oxo-dodecanoyl-ACP:NADP+ oxidoreductase, EC 1.1.1.100
   H+ + NADPH + 10-methyl-3-oxo-dodecanoyl-ACP <-> NADP + 10-methyl-3-hydroxy-dodecanoyl-ACP  (cytosol)
   Genes: CP102272_1_5389

53. 12-methyl-3-oxo-tetra-decanoyl-ACP:NADP+ oxidoreductase, EC 1.1.1.100
   H+ + NADPH + 12-methyl-3-oxo-tetra-decanoyl-ACP <-> NADP + 12-methyl-3-hydroxy-tetra-decanoyl-ACP  (cytosol)
   Genes: CP102272_1_5389

54. 14-methyl-3-oxo-hexa-decanoyl-ACP:NADP+ oxidoreductase, EC 1.1.1.100
   H+ + NADPH + 14-methyl-3-oxo-hexa-decanoyl-ACP <-> NADP + 14-methyl-3-hydroxy-hexa-decanoyl-ACP  (cytosol)
   Genes: CP102272_1_5389

55. 5-methyl-3-oxo-hexanoyl-ACP:NADP+ oxidoreductase, EC 1.1.1.100
   H+ + NADPH + 5-methyl-3-oxo-hexanoyl-ACP <-> NADP + 5-methyl-3-hydroxy-hexanoyl-ACP  (cytosol)
   Genes: CP102272_1_5389

56. 7-methyl-3-oxo-octanoyl-ACP:NADP+ oxidoreductase, EC 1.1.1.100
   H+ + NADPH + 7-methyl-3-oxo-octanoyl-ACP <-> NADP + 7-methyl-3-hydroxy-octanoyl-ACP  (cytosol)
   Genes: CP102272_1_5389

57. 9-methyl-3-oxo-decanoyl-ACP:NADP+ oxidoreductase, EC 1.1.1.100
   H+ + NADPH + 9-methyl-3-oxo-decanoyl-ACP <-> NADP + 9-methyl-3-hydroxy-decanoyl-ACP  (cytosol)
   Genes: CP102272_1_5389

58. 11-methyl-3-oxo-dodecanoyl-ACP:NADP+ oxidoreductase, EC 1.1.1.100
   H+ + NADPH + 11-methyl-3-oxo-dodecanoyl-ACP <-> NADP + 11-methyl-3-hydroxy-dodecanoyl-ACP  (cytosol)
   Genes: CP102272_1_5389

59. 13-methyl-3-oxo-tetra-decanoyl-ACP:NADP+ oxidoreductase, EC 1.1.1.100
   H+ + NADPH + 13-methyl-3-oxo-tetra-decanoyl-ACP <-> NADP + 13-methyl-3-hydroxy-tetra-decanoyl-ACP  (cytosol)
   Genes: CP102272_1_5389

60. 15-methyl-3-oxo-hexa-decanoyl-ACP:NADP+ oxidoreductase, EC 1.1.1.100
   H+ + NADPH + 15-methyl-3-oxo-hexa-decanoyl-ACP <-> NADP + 15-methyl-3-hydroxy-hexa-decanoyl-ACP  (cytosol)
   Genes: CP102272_1_5389

61. 4-methyl-3-oxo-pentanoyl-ACP:NADP+ oxidoreductase, EC 1.1.1.100
   H+ + NADPH + 4-methyl-3-oxo-pentanoyl-ACP <-> NADP + 4-methyl-3-hydroxy-pentanoyl-ACP  (cytosol)
   Genes: CP102272_1_5389

62. 6-methyl-3-oxo-heptanoyl-ACP:NADP+ oxidoreductase, EC 1.1.1.100
   H+ + NADPH + 6-methyl-3-oxo-heptanoyl-ACP <-> NADP + 6-methyl-3-hydroxy-heptanoyl-ACP  (cytosol)
   Genes: CP102272_1_5389

63. 8-methyl-3-oxo-nonanoyl-ACP:NADP+ oxidoreductase, EC 1.1.1.100
   H+ + NADPH + 8-methyl-3-oxo-nonanoyl-ACP <-> NADP + 8-methyl-3-hydroxy-nonanoyl-ACP  (cytosol)
   Genes: CP102272_1_5389

64. 10-methyl-3-oxo-undecanoyl-ACP:NADP+ oxidoreductase, EC 1.1.1.100
   H+ + NADPH + 10-methyl-3-oxo-undecanoyl-ACP <-> NADP + 10-methyl-3-hydroxy-undecanoyl-ACP  (cytosol)
   Genes: CP102272_1_5389

65. 12-methyl-3-oxo-tridecanoyl-ACP:NADP+ oxidoreductase, EC 1.1.1.100
   H+ + NADPH + 12-methyl-3-oxo-tridecanoyl-ACP <-> NADP + 12-methyl-3-hydroxy-tridecanoyl-ACP  (cytosol)
   Genes: CP102272_1_5389

66. 14-methyl-3-oxo-pentadecanoyl-ACP:NADP+ oxidoreductase, EC 1.1.1.100
   H+ + NADPH + 14-methyl-3-oxo-pentadecanoyl-ACP <-> NADP + 14-methyl-3-hydroxy-pentadecanoyl-ACP  (cytosol)
   Genes: CP102272_1_5389

67. 3-Hydroxyoctodecanoyl-ACP:NADP+ oxidoreductase, EC 1.1.1.100
   H+ + NADPH + 3-Oxooctodecanoyl-ACP <-> NADP + 3-Hydroxyoctodecanoyl-ACP  (cytosol)
   Genes: CP102272_1_5389

68. acyl-[acyl-carrier-protein]:NAD+ oxidoreductase, EC 1.3.1.9
   H+ + NADH + trans-2,3-Dehydroacyl-[acyl-carrier protein] -> NAD + Acyl-[acyl-carrier protein]  (cytosol)
   Genes: CP102272_1_5391

69. (3R)-3-Hydroxypalmitoyl-[acyl-carrier protein] hydro-lyase, EC 4.2.1.59
   R-3-hydroxypalmitoyl-acyl-carrierprotein- <-> H2O + 2-Hexadecenoyl-[acyl-carrier protein]  (cytosol)

70. rxn07579, EC 1.3.1.9
   H+ + NADH + (2E)-Octadecenoyl-[acp] -> NAD + Stearoyl-[acyl-carrier protein]  (cytosol)
   Genes: CP102272_1_5391

71. RXN-9548, EC 3.1.2.14
   H2O + Stearoyl-[acyl-carrier protein] -> H+ + ACP + ocdca  (cytosol)

72. acyl-coenzyme A ligase, EC 6.2.1.2, 6.2.1.3
   ATP + CoA + ocdca -> PPi + H+ + AMP + strcoa  (cytosol)
   Genes: CP102272_1_292

73. 3-oxoacyl-[acyl-carrier-protein] synthase (n-C12:1), EC 2.3.1.179, 2.3.1.41
   H+ + Malonyl-acyl-carrierprotein- + cis-dec-3-enoyl-[acyl-carrier protein] -> CO2 + ACP + 3-oxo-cis-dodec-5-enoyl-[acyl-carrier protein]  (cytosol)
   Genes: CP102272_1_5388

74. 3-oxoacyl-[acyl-carrier-protein] reductase (n-C12:1), EC 1.1.1.100
   H+ + NADPH + 3-oxo-cis-dodec-5-enoyl-[acyl-carrier protein] <-> NADP + (R)-3-hydroxy-cis-dodec-5-enoyl-[acyl-carrier protein]  (cytosol)
   Genes: CP102272_1_5389

75. 3-hydroxyacyl-[acyl-carrier-protein] dehydratase (n-C12:1), EC 4.2.1.59
   (R)-3-hydroxy-cis-dodec-5-enoyl-[acyl-carrier protein] -> H2O + trans-3-cis-5-dodecenoyl-[acyl-carrier protein]  (cytosol)

76. enoyl-[acyl-carrier-protein] reductase (NADH) (n-C12:1), EC 1.3.1.9
   H+ + NADH + trans-3-cis-5-dodecenoyl-[acyl-carrier protein] <-> NAD + cis-dodec-5-enoyl-[acyl-carrier protein]  (cytosol)
   Genes: CP102272_1_5391

77. 3-oxoacyl-[acyl-carrier-protein] synthase (n-C14:1), EC 2.3.1.179, 2.3.1.41
   H+ + Malonyl-acyl-carrierprotein- + cis-dodec-5-enoyl-[acyl-carrier protein] -> CO2 + ACP + 3-oxo-cis-myristol-7-eoyl-[acyl-carrier protein]  (cytosol)
   Genes: CP102272_1_5388

78. 3-oxoacyl-[acyl-carrier-protein] reductase (n-C14:1), EC 1.1.1.100
   H+ + NADPH + 3-oxo-cis-myristol-7-eoyl-[acyl-carrier protein] <-> NADP + (R)-3-hydroxy-cis-myristol-7-eoyl-[acyl-carrier protein]  (cytosol)
   Genes: CP102272_1_5389

79. 3-hydroxyacyl-[acyl-carrier-protein] dehydratase (n-C14:1), EC 4.2.1.59
   (R)-3-hydroxy-cis-myristol-7-eoyl-[acyl-carrier protein] -> H2O + trans-3-cis-7-myristoleoyl-[acyl-carrier protein]  (cytosol)

80. enoyl-[acyl-carrier-protein] reductase (NADH) (n-C14:1), EC 1.3.1.9
   H+ + NADH + trans-3-cis-7-myristoleoyl-[acyl-carrier protein] <-> NAD + Tetradecenoyl-ACP  (cytosol)
   Genes: CP102272_1_5391

81. 3-oxoacyl-[acyl-carrier-protein] synthase (n-C16:1), EC 2.3.1.179, 2.3.1.41
   H+ + Malonyl-acyl-carrierprotein- + Tetradecenoyl-ACP -> CO2 + ACP + 3-oxo-cis-palm-9-eoyl-[acyl-carrier protein]  (cytosol)
   Genes: CP102272_1_5388

82. 3-oxoacyl-[acyl-carrier-protein] reductase (n-C16:1), EC 1.1.1.100
   H+ + NADPH + 3-oxo-cis-palm-9-eoyl-[acyl-carrier protein] <-> NADP + (R)-3-hydroxy-cis-palm-9-eoyl-[acyl-carrier protein]  (cytosol)
   Genes: CP102272_1_5389

83. 3-hydroxyacyl-[acyl-carrier-protein] dehydratase (n-C16:1), EC 4.2.1.59
   (R)-3-hydroxy-cis-palm-9-eoyl-[acyl-carrier protein] -> H2O + trans-3-cis-9-palmitoleoyl-[acyl-carrier protein]  (cytosol)

84. enoyl-[acyl-carrier-protein] reductase (NADH) (n-C16:1), EC 1.3.1.9
   H+ + NADH + trans-3-cis-9-palmitoleoyl-[acyl-carrier protein] <-> NAD + Hexadecenoyl-ACP  (cytosol)
   Genes: CP102272_1_5391

85. 3-oxoacyl-[acyl-carrier-protein] synthase (n-C18:1), EC 2.3.1.179, 2.3.1.41
   H+ + Malonyl-acyl-carrierprotein- + Hexadecenoyl-ACP -> CO2 + ACP + 3-oxo-cis-vacc-11-enoyl-[acyl-carrier protein]  (cytosol)
   Genes: CP102272_1_5388

86. 3-oxoacyl-[acyl-carrier-protein] reductase (n-C18:1), EC 1.1.1.100
   H+ + NADPH + 3-oxo-cis-vacc-11-enoyl-[acyl-carrier protein] <-> NADP + (R)-3-hydroxy-cis-vacc-11-enoyl-[acyl-carrier protein]  (cytosol)
   Genes: CP102272_1_5389

87. 3-hydroxyacyl-[acyl-carrier-protein] dehydratase (n-C18:1), EC 4.2.1.59
   (R)-3-hydroxy-cis-vacc-11-enoyl-[acyl-carrier protein] -> H2O + trans-3-cis-11-vacceoyl-[acyl-carrier protein]  (cytosol)

88. enoyl-[acyl-carrier-protein] reductase (NADH) (n-C18:1), EC 1.3.1.9
   H+ + NADH + trans-3-cis-11-vacceoyl-[acyl-carrier protein] <-> NAD + Octadecenoyl-ACP  (cytosol)
   Genes: CP102272_1_5391

89. fatty-acid-CoA ligase (decanoate transport via vectoral Co-A coupling), EC 6.2.1.2, 6.2.1.3
   ATP [cytosol] + CoA [cytosol] + H+ [extracellular space] + Decanoate [extracellular space] -> PPi [cytosol] + 2 H+ [cytosol] + AMP [cytosol] + Decanoyl-CoA [cytosol]
   Genes: CP102272_1_292

90. fatty-acid-CoA ligase (dodecanoate transport via vectoral Co-A coupling), EC 6.2.1.2, 6.2.1.3
   ATP [cytosol] + CoA [cytosol] + H+ [extracellular space] + ddca [extracellular space] -> PPi [cytosol] + 2 H+ [cytosol] + AMP [cytosol] + Lauroyl-CoA [cytosol]
   Genes: CP102272_1_292

91. fatty-acid-CoA ligase (tetradecanoate transport via vectoral Co-A coupling), EC 6.2.1.2, 6.2.1.3
   ATP [cytosol] + CoA [cytosol] + H+ [extracellular space] + Myristic acid [extracellular space] -> PPi [cytosol] + 2 H+ [cytosol] + AMP [cytosol] + Myristoyl-CoA [cytosol]
   Genes: CP102272_1_292

92. fatty-acid-CoA ligase (tetradecenoate transport via vectoral Co-A coupling), EC 6.2.1.2, 6.2.1.3
   ATP [cytosol] + CoA [cytosol] + H+ [extracellular space] + tetradecenoate [extracellular space] -> PPi [cytosol] + H+ [cytosol] + AMP [cytosol] + Tetradecenoyl-CoA [cytosol]
   Genes: CP102272_1_292

93. fatty-acid-CoA ligase (hexadecanoate transport via vectoral Co-A coupling), EC 6.2.1.2, 6.2.1.3
   ATP [cytosol] + CoA [cytosol] + H+ [extracellular space] + Palmitate [extracellular space] -> PPi [cytosol] + 2 H+ [cytosol] + AMP [cytosol] + Palmitoyl-CoA [cytosol]
   Genes: CP102272_1_292

94. fatty-acid-CoA ligase (hexadecenoate transport via vectoral Co-A coupling), EC 6.2.1.2, 6.2.1.3
   ATP [cytosol] + CoA [cytosol] + H+ [extracellular space] + hexadecenoate [extracellular space] -> PPi [cytosol] + H+ [cytosol] + AMP [cytosol] + Hexadecenoyl-CoA [cytosol]
   Genes: CP102272_1_292

95. fatty-acid-CoA ligase (octadecanoate transport via vectoral Co-A coupling), EC 6.2.1.2, 6.2.1.3
   ATP [cytosol] + CoA [cytosol] + H+ [extracellular space] + ocdca [extracellular space] -> PPi [cytosol] + 2 H+ [cytosol] + AMP [cytosol] + strcoa [cytosol]
   Genes: CP102272_1_292

96. fatty-acid-CoA ligase (octadecenoate transport via vectoral Co-A coupling), EC 6.2.1.2, 6.2.1.3
   ATP [cytosol] + CoA [cytosol] + H+ [extracellular space] + octadecenoate [extracellular space] -> PPi [cytosol] + H+ [cytosol] + AMP [cytosol] + Octadecenoyl-CoA [cytosol]
   Genes: CP102272_1_292

97. fatty-acid-CoA ligase (hexanoate transport via vectoral Co-A coupling), EC 6.2.1.2, 6.2.1.3
   ATP [cytosol] + CoA [cytosol] + H+ [extracellular space] + Hexanoate [extracellular space] -> PPi [cytosol] + 2 H+ [cytosol] + AMP [cytosol] + Hexanoyl-CoA [cytosol]
   Genes: CP102272_1_292

98. fatty-acid-CoA ligase (octanoate transport via vectoral Co-A coupling), EC 6.2.1.2, 6.2.1.3
   ATP [cytosol] + CoA [cytosol] + H+ [extracellular space] + octanoate [extracellular space] -> PPi [cytosol] + 2 H+ [cytosol] + AMP [cytosol] + Octanoyl-CoA [cytosol]
   Genes: CP102272_1_292

99. fatty-acid--CoA ligase (octadecynoate), EC 6.2.1.2, 6.2.1.3
   ATP + CoA + octadecynoate -> PPi + AMP + Octadecynoyl-CoA  (cytosol)
   Genes: CP102272_1_292

100. fatty-acyl-ACP hydrolase, EC 3.1.2.14
   H2O + Octadecanoyl-ACP -> H+ + ACP + ocdca  (cytosol)

101. fatty-acid--CoA ligase (Iso-C16:1), EC 6.2.1.2, 6.2.1.3
   ATP + CoA + Fatty acid (Iso-C16:1) <-> PPi + H+ + AMP + Iso-C16:1 CoA  (cytosol)
   Genes: CP102272_1_292

102. fatty-acid--CoA ligase (anteiso-C17:1), EC 6.2.1.2, 6.2.1.3
   ATP + CoA + Fatty acid (Anteiso-C17:1) <-> PPi + H+ + AMP + Anteiso-C17:1 CoA  (cytosol)
   Genes: CP102272_1_292

103. fatty-acid--CoA ligase (Iso-C17:1), EC 6.2.1.2, 6.2.1.3
   ATP + CoA + Fatty acid (Iso-C17:1) <-> PPi + H+ + AMP + Iso-C17:1 CoA  (cytosol)
   Genes: CP102272_1_292

104. fatty-acid--CoA ligase (Iso-C14:0), EC 6.2.1.2, 6.2.1.3
   ATP + CoA + fa1 -> PPi + AMP + Iso-C14:0 CoA  (cytosol)
   Genes: CP102272_1_292

105. fatty-acid--CoA ligase (anteiso-C15:0), EC 6.2.1.2, 6.2.1.3
   ATP + CoA + fa4 -> PPi + AMP + Anteiso-C15:0 CoA  (cytosol)
   Genes: CP102272_1_292

106. fatty-acid--CoA ligase (Iso-C15:0), EC 6.2.1.2, 6.2.1.3
   ATP + CoA + fa3 -> PPi + AMP + Iso-C15:0 CoA  (cytosol)
   Genes: CP102272_1_292

107. fatty-acid--CoA ligase (Iso-C16:0), EC 6.2.1.2, 6.2.1.3
   ATP + CoA + fa6 -> PPi + AMP + Iso-C16:0 CoA  (cytosol)
   Genes: CP102272_1_292

108. fatty-acid--CoA ligase (Iso-C17:0), EC 6.2.1.2, 6.2.1.3
   ATP + CoA + fa11 -> PPi + AMP + Iso-C17:0 CoA  (cytosol)
   Genes: CP102272_1_292

109. acyl coa transferase (c18:1(c9)), EC 6.2.1.2, 6.2.1.3
   ATP + CoA + Oleate -> PPi + H+ + AMP + cis-octadec-9-enoyl-coa  (cytosol)
   Genes: CP102272_1_292

110. b-ketoacyl synthetase (Iso-C14:0), EC 2.3.1.179, 2.3.1.41
   12 H+ + 8 NADPH + 4 Malonyl-acyl-carrierprotein- + Iso-C6:0 ACP -> 4 H2O + 4 CO2 + 8 NADP + 4 ACP + Iso-C14:0 ACP  (cytosol)
   Genes: CP102272_1_5388

111. b-ketoacyl synthetase (Iso-C15:0), EC 2.3.1.179, 2.3.1.41
   12 H+ + 8 NADPH + 4 Malonyl-acyl-carrierprotein- + Iso-C7:0 ACP -> 4 H2O + 4 CO2 + 8 NADP + 4 ACP + iso-C15:0 ACP  (cytosol)
   Genes: CP102272_1_5388

112. b-ketoacyl synthetase (C15:0), EC 2.3.1.179, 2.3.1.41
   15 H+ + 10 NADPH + 5 Malonyl-acyl-carrierprotein- + Fatty Acid (n-C5:0 ACP) -> 5 H2O + 5 CO2 + 10 NADP + 5 ACP + pentadecanoyl-ACP (n-C15:0ACP)  (cytosol)
   Genes: CP102272_1_5388

113. b-ketoacyl synthetase (Iso-C16:0), EC 2.3.1.179, 2.3.1.41
   15 H+ + 10 NADPH + 5 Malonyl-acyl-carrierprotein- + Iso-C6:0 ACP -> 5 H2O + 5 CO2 + 10 NADP + 5 ACP + Iso-C16:0 ACP  (cytosol)
   Genes: CP102272_1_5388

114. b-ketoacyl synthetase (C17:0), EC 2.3.1.179, 2.3.1.41
   18 H+ + 12 NADPH + 6 Malonyl-acyl-carrierprotein- + Fatty Acid (n-C5:0 ACP) -> 6 H2O + 6 CO2 + 12 NADP + 6 ACP + heptadecanoyl-ACP (n-C17:0ACP)  (cytosol)
   Genes: CP102272_1_5388

Subsystem: palmitate biosynthesis II (type II fatty acid synthase)